Pathway: Fatty acid degradation - Methylorubrum extorquens CM4
KEGG pathway mch00071
Organism: Methylorubrum extorquens CM4 (Prokaryotes > Bacteria > Alphaproteobacteria > Methylorubrum)
Derived from the reference map by orthology, which does not show that the pathway is active here.
Class: Metabolism > Lipid metabolism

[beta-Oxidation (module M00087, partly present)]
1) Palmitoyl-CoA => trans-Hexadec-2-enoyl-CoA. Palmitoyl-CoA + FAD <=> trans-Hexadec-2-enoyl-CoA + FADH2 (R01279, EC 1.3.8.7). Catalysed by acyl-CoA dehydrogenase: Mchl_5058.
2) trans-Hexadec-2-enoyl-CoA <=> (S)-3-Hydroxyhexadecanoyl-CoA. (S)-3-Hydroxyhexadecanoyl-CoA <=> trans-Hexadec-2-enoyl-CoA + H2O (R04738, EC 4.2.1.17). Catalysed by 3-hydroxyacyl-CoA dehydrogenase / enoyl-CoA hydratase / 3-hydroxybutyryl-CoA epimerase: Mchl_3565.
3) (S)-3-Hydroxyhexadecanoyl-CoA <=> 3-Oxopalmitoyl-CoA. (S)-3-Hydroxyhexadecanoyl-CoA + NAD+ <=> 3-Oxopalmitoyl-CoA + NADH + H+ (R04737, EC 1.1.1.35). Catalysed by 3-hydroxyacyl-CoA dehydrogenase / enoyl-CoA hydratase / 3-hydroxybutyryl-CoA epimerase: Mchl_3565.
4) 3-Oxopalmitoyl-CoA <=> Tetradecanoyl-CoA + Acetyl-CoA. Reaction R03991. No gene is listed for this step.
5) Tetradecanoyl-CoA => trans-Tetradec-2-enoyl-CoA. Tetradecanoyl-CoA + FAD <=> trans-Tetradec-2-enoyl-CoA + FADH2 (R03990, EC 1.3.8.7). Catalysed by acyl-CoA dehydrogenase: Mchl_5058.
6) trans-Tetradec-2-enoyl-CoA <=> (S)-3-Hydroxytetradecanoyl-CoA. (S)-3-Hydroxytetradecanoyl-CoA <=> trans-Tetradec-2-enoyl-CoA + H2O (R04740, EC 4.2.1.17). Catalysed by 3-hydroxyacyl-CoA dehydrogenase / enoyl-CoA hydratase / 3-hydroxybutyryl-CoA epimerase: Mchl_3565.
7) (S)-3-Hydroxytetradecanoyl-CoA <=> 3-Oxotetradecanoyl-CoA. (S)-3-Hydroxytetradecanoyl-CoA + NAD+ <=> 3-Oxotetradecanoyl-CoA + NADH (R04739, EC 1.1.1.35). Catalysed by 3-hydroxyacyl-CoA dehydrogenase / enoyl-CoA hydratase / 3-hydroxybutyryl-CoA epimerase: Mchl_3565.
8) 3-Oxotetradecanoyl-CoA <=> Lauroyl-CoA + Acetyl-CoA. Reaction R03858. No gene is listed for this step.
9) Lauroyl-CoA => 2-trans-Dodecenoyl-CoA. Lauroyl-CoA + FAD <=> 2-trans-Dodecenoyl-CoA + FADH2 (R03857, EC 1.3.8.7). Catalysed by acyl-CoA dehydrogenase: Mchl_5058.
10) 2-trans-Dodecenoyl-CoA <=> (S)-3-Hydroxydodecanoyl-CoA. (S)-3-Hydroxydodecanoyl-CoA <=> 2-trans-Dodecenoyl-CoA + H2O (R04170, EC 4.2.1.17). Catalysed by 3-hydroxyacyl-CoA dehydrogenase / enoyl-CoA hydratase / 3-hydroxybutyryl-CoA epimerase: Mchl_3565.
11) (S)-3-Hydroxydodecanoyl-CoA <=> 3-Oxododecanoyl-CoA. (S)-3-Hydroxydodecanoyl-CoA + NAD+ <=> 3-Oxododecanoyl-CoA + NADH + H+ (R04741, EC 1.1.1.35). Catalysed by 3-hydroxyacyl-CoA dehydrogenase / enoyl-CoA hydratase / 3-hydroxybutyryl-CoA epimerase: Mchl_3565.
12) 3-Oxododecanoyl-CoA <=> Decanoyl-CoA + Acetyl-CoA. Reaction R04742. No gene is listed for this step.
13) Decanoyl-CoA => trans-Dec-2-enoyl-CoA. Decanoyl-CoA + FAD <=> trans-Dec-2-enoyl-CoA + FADH2 (R04754, EC 1.3.8.7). Catalysed by acyl-CoA dehydrogenase: Mchl_5058.
14) trans-Dec-2-enoyl-CoA <=> (S)-Hydroxydecanoyl-CoA. (S)-Hydroxydecanoyl-CoA <=> trans-Dec-2-enoyl-CoA + H2O (R04744, EC 4.2.1.17). Catalysed by 3-hydroxyacyl-CoA dehydrogenase / enoyl-CoA hydratase / 3-hydroxybutyryl-CoA epimerase: Mchl_3565.
15) (S)-Hydroxydecanoyl-CoA <=> 3-Oxodecanoyl-CoA. Reaction R04743. No gene is listed for this step.
16) 3-Oxodecanoyl-CoA <=> Octanoyl-CoA + Acetyl-CoA. Reaction R03778. No gene is listed for this step.
17) Octanoyl-CoA => trans-Oct-2-enoyl-CoA. Octanoyl-CoA + FAD <=> trans-Oct-2-enoyl-CoA + FADH2 (R03777, EC 1.3.8.7). Catalysed by acyl-CoA dehydrogenase: Mchl_5058.
18) trans-Oct-2-enoyl-CoA <=> (S)-3-Hydroxyoctanoyl-CoA. (S)-3-Hydroxyoctanoyl-CoA <=> trans-Oct-2-enoyl-CoA + H2O (R04746, EC 4.2.1.17). Catalysed by 3-hydroxyacyl-CoA dehydrogenase / enoyl-CoA hydratase / 3-hydroxybutyryl-CoA epimerase: Mchl_3565.
19) (S)-3-Hydroxyoctanoyl-CoA <=> 3-Oxooctanoyl-CoA. (S)-3-Hydroxyoctanoyl-CoA + NAD+ <=> 3-Oxooctanoyl-CoA + NADH + H+ (R04745, EC 1.1.1.35). Catalysed by 3-hydroxyacyl-CoA dehydrogenase / enoyl-CoA hydratase / 3-hydroxybutyryl-CoA epimerase: Mchl_3565.
20) 3-Oxooctanoyl-CoA <=> Hexanoyl-CoA + Acetyl-CoA. Reaction R04747. No gene is listed for this step.
21) Hexanoyl-CoA => trans-Hex-2-enoyl-CoA. Hexanoyl-CoA + FAD <=> trans-Hex-2-enoyl-CoA + FADH2 (R04751, EC 1.3.8.7). Catalysed by acyl-CoA dehydrogenase: Mchl_5058.
22) trans-Hex-2-enoyl-CoA <=> (S)-Hydroxyhexanoyl-CoA. (S)-Hydroxyhexanoyl-CoA <=> trans-Hex-2-enoyl-CoA + H2O (R04749, EC 4.2.1.17). Catalysed by 3-hydroxyacyl-CoA dehydrogenase / enoyl-CoA hydratase / 3-hydroxybutyryl-CoA epimerase: Mchl_3565.
23) (S)-Hydroxyhexanoyl-CoA <=> 3-Oxohexanoyl-CoA. (S)-Hydroxyhexanoyl-CoA + NAD+ <=> 3-Oxohexanoyl-CoA + NADH + H+ (R04748, EC 1.1.1.35). Catalysed by 3-hydroxyacyl-CoA dehydrogenase / enoyl-CoA hydratase / 3-hydroxybutyryl-CoA epimerase: Mchl_3565.
24) 3-Oxohexanoyl-CoA <=> Butanoyl-CoA + Acetyl-CoA. Acetyl-CoA + Butanoyl-CoA <=> CoA + 3-Oxohexanoyl-CoA (R01177, EC 2.3.1.9). Catalysed by acetyl-CoA C-acetyltransferase: Mchl_3568, Mchl_3777.
25) Butanoyl-CoA => Crotonoyl-CoA. Butanoyl-CoA + FAD <=> FADH2 + Crotonoyl-CoA (R01175, EC 1.3.8.7). Catalysed by acyl-CoA dehydrogenase: Mchl_5058.
26) Crotonoyl-CoA <=> (S)-3-Hydroxybutanoyl-CoA. (S)-3-Hydroxybutanoyl-CoA <=> Crotonoyl-CoA + H2O (R03026, EC 4.2.1.17). Catalysed by 3-hydroxyacyl-CoA dehydrogenase / enoyl-CoA hydratase / 3-hydroxybutyryl-CoA epimerase: Mchl_3565.
27) (S)-3-Hydroxybutanoyl-CoA <=> Acetoacetyl-CoA. (S)-3-Hydroxybutanoyl-CoA + NAD+ <=> Acetoacetyl-CoA + NADH + H+ (R01975, EC 1.1.1.35). Catalysed by 3-hydroxyacyl-CoA dehydrogenase / enoyl-CoA hydratase / 3-hydroxybutyryl-CoA epimerase: Mchl_3565.
28) Acetoacetyl-CoA <=> Acetyl-CoA. 2 Acetyl-CoA <=> CoA + Acetoacetyl-CoA (R00238, EC 2.3.1.9). Catalysed by acetyl-CoA C-acetyltransferase: Mchl_3568, Mchl_3777.

[Further reactions]
  Hexadecanoic acid <=> Palmitoyl-CoA. ATP + Hexadecanoic acid + CoA <=> AMP + Palmitoyl-CoA + Diphosphate (R01280, EC 6.2.1.3). Catalysed by long-chain-fatty-acid---CoA ligase: Mchl_3946, Mchl_2032, Mchl_5381.
  (S)-3-Hydroxybutanoyl-CoA <=> (R)-3-Hydroxybutanoyl-CoA (R03276, EC 5.1.2.3). Catalysed by 3-hydroxyacyl-CoA dehydrogenase / enoyl-CoA hydratase / 3-hydroxybutyryl-CoA epimerase: Mchl_3565.
  Acyl-carrier protein + Long-chain fatty acid <=> Long-chain acyl-[acyl-carrier protein]. ATP + Long-chain fatty acid + Acyl-carrier protein <=> AMP + Diphosphate + Long-chain acyl-[acyl-carrier protein] (R01406, EC 6.2.1.20). Catalysed by acyl-[acyl-carrier-protein]-phospholipid O-acyltransferase / long-chain-fatty-acid--[acyl-carrier-protein] ligase: Mchl_1780.
  Oxidized rubredoxin => Reduced rubredoxin. 2 Reduced rubredoxin + NAD+ + H+ <=> 2 Oxidized rubredoxin + NADH (R02000, EC 1.18.1.1, 1.18.1.3). Catalysed by 3-phenylpropionate/trans-cinnamate dioxygenase ferredoxin reductase component: Mchl_0941; rubredoxin---NAD+ reductase: Mchl_1308.

[Modules complete in this genome]
  beta-Oxidation, acyl-CoA synthesis (M00086)
